blankName (saracardoso/Metabolic_Models): C5-branched dibasic acid metabolism
Organism: Homo sapiens
8 reactions and 3 genes.

1. MAR08664, EC 4.2.1.56
   (3S)-citramalyl-CoA -> H2O + itaconyl-CoA  (mitochondria)
   KEGG R02491; MetaNetX MNXR96733 Closed in the default model.

2. MAR08662, EC 6.2.1.5
   CoA + GTP + itaconate <-> GDP + itaconyl-CoA + Pi  (mitochondria)
   Genes: (SUCLG1 and SUCLG2) or (SUCLA2 and SUCLG1)
   KEGG R02405; MetaNetX MNXR100883

3. MAR08663, EC 6.2.1.5
   ADP + itaconyl-CoA + Pi <-> ATP + CoA + itaconate  (mitochondria)
   Genes: (SUCLG1 and SUCLG2) or (SUCLA2 and SUCLG1)
   KEGG R02404; MetaNetX MNXR100884

4. MAR08665, EC 4.2.1.56
   (3S)-citramalyl-CoA -> H2O + mesaconyl-CoA  (mitochondria)
   MetaNetX MNXR101512 Closed in the default model.

5. MAR08667, EC 6.2.1.5
   ADP + mesaconyl-CoA + Pi <-> ATP + CoA + mesaconate  (mitochondria)
   Genes: (SUCLG1 and SUCLG2) or (SUCLA2 and SUCLG1)
   MetaNetX MNXR101452

6. MAR08668, EC 6.2.1.5
   CoA + GTP + mesaconate <-> GDP + mesaconyl-CoA + Pi  (mitochondria)
   Genes: (SUCLG1 and SUCLG2) or (SUCLA2 and SUCLG1)
   MetaNetX MNXR101453

7. MAR08669
   H2O + mesaconyl-CoA -> acetyl-CoA + pyruvate  (mitochondria)
   MetaNetX MNXR101469 Closed in the default model.

8. MAR08666, EC 4.1.3.25
   (3S)-citramalyl-CoA -> acetyl-CoA + pyruvate  (mitochondria)
   Rhea 22613, 22612; KEGG R00237; MetaNetX MNXR96735 Closed in the default model.